Butanoate metabolism in Geobacillus thermoleovorans CCB_US3_UF5
Subsystem of Path2Models BMID000000140560, a genome-scale metabolic model of Geobacillus thermoleovorans CCB_US3_UF5. It holds 24 reactions and 55 genes.
The model assigns no subsystems; reactions are grouped by the KEGG pathway of their KEGG reaction, so a group may be only a fragment of its pathway. Arrows are two-way because the pipeline did not curate directions.

reaction | equation | compartment | EC | gene rule | PMID
MNXR1863_i: (S)-3-Hydroxybutanoyl-CoA hydro-lyase | H2O + crotonoyl-CoA(4-) <-> (S)-3-hydroxybutanoyl-CoA(4-) | intracellular | 4.2.1.-, 4.2.1.116, 4.2.1.17, 4.2.1.55 | GTCCBUS3UF5_23130 or GTCCBUS3UF5_30250 or MetaCyc_GJY8_1346_MONOMER or MetaCyc_GJY8_1902_MONOMER or MetaCyc_GJY8_2000_MONOMER or MetaCyc_GJY8_2046_MONOMER or MetaCyc_GJY8_2265_MONOMER or MetaCyc_GJY8_2372_MONOMER or MetaCyc_GJY8_2373_MONOMER or MetaCyc_GJY8_3089_MONOMER or MetaCyc_GJY8_3187_MONOMER | -
MNXR2899_i: (S)-3-Hydroxybutanoyl-CoA:NAD+ oxidoreductase | H(+) + NADH(2-) + acetoacetyl-CoA(4-) <-> (S)-3-hydroxybutanoyl-CoA(4-) + NAD(+) | intracellular | 1.1.1.157, 1.1.1.211, 1.1.1.35 | GTCCBUS3UF5_33680 or GTCCBUS3UF5_15180 or GTCCBUS3UF5_23100 or GTCCBUS3UF5_38150 | -
MNXR5688_i: (S)-3-Hydroxybutanoyl-CoA:NADP+ oxidoreductase | H(+) + acetoacetyl-CoA(4-) + NADPH <-> (S)-3-hydroxybutanoyl-CoA(4-) + NADP(+) | intracellular | 1.1.1.157, 1.1.1.35 | GTCCBUS3UF5_15180 or GTCCBUS3UF5_23100 or GTCCBUS3UF5_38150 or GTCCBUS3UF5_33680 | -
MNXR5472_i: R03545 | H(+) + butanal + NADPH <-> butan-1-ol + NADP(+) | intracellular | 1.1.1.- | - | -
MNXR15352_i: R03544 | H(+) + NADH(2-) + butanal <-> butan-1-ol + NAD(+) | intracellular | 1.1.1.- | MetaCyc_GJY8_3357_MONOMER | -
MNXR943_i: (R)-3-Hydroxybutanoate:NAD+ oxidoreductase | (R)-3-hydroxybutanoate + NAD(+) <-> H(+) + NADH(2-) + acetoacetate | intracellular | 1.1.1.30 | GTCCBUS3UF5_22690 or MetaCyc_GJY8_2329_MONOMER | -
MNXR2984_i: (S)-3-hydroxy-3-methylglutaryl-CoA acetoacetate-lyase (acetyl-CoA-forming) | acetoacetate + acetyl-CoA(4-) <-> (3S)-3-hydroxy-3-methylglutaryl-CoA(5-) | intracellular | 4.1.3.4 | GTCCBUS3UF5_18490 or GTCCBUS3UF5_8310 or MetaCyc_GJY8_1901_MONOMER | -
MNXR302_i: Acetoacetate:CoA ligase (AMP-forming) | diphosphate(3-) + acetoacetyl-CoA(4-) + AMP <-> CoA + acetoacetate + ATP | intracellular | 6.2.1.16 | GTCCBUS3UF5_17130 | -
MNXR5495_i: 4-Hydroxybutanoate:NAD+ oxidoreductase | H(+) + NADH(2-) + 4-oxobutanoate <-> 4-hydroxybutyrate + NAD(+) | intracellular | 1.1.1.61 | MetaCyc_GJY8_2245_MONOMER | -
MNXR16028_i: acetyl-CoA: 4-hydroxybutanoate CoA transferase | acetyl-CoA(4-) + 4-hydroxybutyrate <-> 4-hydroxybutyryl-CoA(4-) + acetate | intracellular | 2.8.3.- | - | -
MNXR9004_i: 4-hydroxybutanoyl-CoA hydro-lyase | H2O + vinylacetyl-CoA(4-) <-> 4-hydroxybutyryl-CoA(4-) | intracellular | 4.2.1.120 | MetaCyc_GJY8_3476_MONOMER | -
MNXR980_i: Butanoyl-CoA:acetate CoA-transferase | acetyl-CoA(4-) + butyrate <-> butanoyl-CoA + acetate | intracellular | 2.8.3.8 | - | -
MNXR5821_i: butanoyl-CoA:phosphate butanoyltransferase | CoA + butanoyl phosphate(2-) <-> butanoyl-CoA + phosphate | intracellular | 2.3.1.19 | GTCCBUS3UF5_26730 or MetaCyc_GJY8_2737_MONOMER | -
MNXR6304_i: butanal:NADP+ oxidoreductase (CoA-acylating) | H(+) + butanoyl-CoA + NADPH <-> butanal + CoA + NADP(+) | intracellular | 1.2.1.10, 1.2.1.57 | - | -
MNXR341_i: Acetyl-CoA:acetyl-CoA C-acetyltransferase | CoA + acetoacetyl-CoA(4-) <-> 2 acetyl-CoA(4-) | intracellular | 2.3.1.16, 2.3.1.9 | GTCCBUS3UF5_19200 or GTCCBUS3UF5_38170 | -
MNXR4175_i: Acetyl-CoA:formate C-acetyltransferase | CoA + pyruvate <-> acetyl-CoA(4-) + formate | intracellular | 1.97.1.4, 2.3.1.54 | GTCCBUS3UF5_12350 or GTCCBUS3UF5_12360 or GTCCBUS3UF5_12370 or GTCCBUS3UF5_12380 or GTCCBUS3UF5_22990 or GTCCBUS3UF5_23000 or GTCCBUS3UF5_26700 or GTCCBUS3UF5_36180 or GTCCBUS3UF5_36190 or GTCCBUS3UF5_36200 or GTCCBUS3UF5_7920 or GTCCBUS3UF5_7930 or GTCCBUS3UF5_7940 | -
MNXR56605_i: pyruvate:ferredoxin 2-oxidoreductase (CoA-acetylating) | H(+) + CO(2) + reduced ferredoxin + acetyl-CoA(4-) <-> CoA + oxidized ferredoxin + pyruvate | intracellular | 1.2.7.-, 1.2.7.1 | GTCCBUS3UF5_12350 or GTCCBUS3UF5_12360 or GTCCBUS3UF5_12370 or GTCCBUS3UF5_12380 or GTCCBUS3UF5_22990 or GTCCBUS3UF5_23000 or GTCCBUS3UF5_26700 or GTCCBUS3UF5_36180 or GTCCBUS3UF5_36190 or GTCCBUS3UF5_36200 or GTCCBUS3UF5_7920 or GTCCBUS3UF5_7930 or GTCCBUS3UF5_7940 | -
MNXR392_i: pyruvate:pyruvate acetaldehydetransferase (decarboxylating) | H(+) + 2 pyruvate <-> CO(2) + 2-acetyllactate | intracellular | 2.2.1.6, 4.1.3.18 | GTCCBUS3UF5_23390 or GTCCBUS3UF5_29880 or GTCCBUS3UF5_29890 or GTCCBUS3UF5_4750 or MetaCyc_GJY8_2399_MONOMER or MetaCyc_GJY8_3052_MONOMER or MetaCyc_GJY8_3053_MONOMER | -
MNXR31600_i: L-glutamate 1-carboxy-lyase (4-aminobutanoate-forming) | H(+) + L-glutamate <-> CO(2) + 4-aminobutanoate | intracellular | 4.1.1.15, 4.1.1.19 | MetaCyc_GJY8_2528_MONOMER | -
MNXR30569_i: 4-aminobutanoate:2-oxoglutarate aminotransferase | 4-oxobutanoate + L-glutamate <-> 4-aminobutanoate + 2-oxoglutarate | intracellular | 2.6.1.19 | MetaCyc_GJY8_225_MONOMER | -
MNXR6040_i: ATP:butanoate 1-phosphotransferase | ATP + butyrate <-> butanoyl phosphate(2-) + ADP | intracellular | 2.7.2.7 | GTCCBUS3UF5_26710 or MetaCyc_GJY8_2735_MONOMER | -
MNXR35686_i: Succinate:ubiquinone oxidoreductase | succinate(2-) + Ubiquinone <-> Ubiquinol + fumarate(2-) | intracellular | 1.3.5.1 | GTCCBUS3UF5_29990 or GTCCBUS3UF5_30000 or GTCCBUS3UF5_30010 | -
MNXR6253_i: Vinylacetyl-CoA delta3-delta2-isomerase | crotonoyl-CoA(4-) <-> vinylacetyl-CoA(4-) | intracellular | 5.3.3.3 | MetaCyc_GJY8_3476_MONOMER | -
MNXR154_i: (3R)-3-Hydroxybutanoyl-CoA hydro-lyase | H2O + crotonoyl-CoA(4-) <-> (R)-3-hydroxybutanoyl-CoA(4-) | intracellular | 1.1.1.36, 4.2.1.55 | - | -

Genes: GTCCBUS3UF5_33680, GTCCBUS3UF5_15180, GTCCBUS3UF5_23100, GTCCBUS3UF5_38150, GTCCBUS3UF5_23130, GTCCBUS3UF5_30250, MetaCyc_GJY8_1346_MONOMER, MetaCyc_GJY8_1902_MONOMER, MetaCyc_GJY8_2000_MONOMER, MetaCyc_GJY8_2046_MONOMER, MetaCyc_GJY8_2265_MONOMER, MetaCyc_GJY8_2372_MONOMER, MetaCyc_GJY8_2373_MONOMER, MetaCyc_GJY8_3089_MONOMER, MetaCyc_GJY8_3187_MONOMER, GTCCBUS3UF5_19200, GTCCBUS3UF5_38170, GTCCBUS3UF5_18490, GTCCBUS3UF5_8310, MetaCyc_GJY8_1901_MONOMER, GTCCBUS3UF5_22690, MetaCyc_GJY8_2329_MONOMER, GTCCBUS3UF5_23390, GTCCBUS3UF5_29880, GTCCBUS3UF5_29890, GTCCBUS3UF5_4750, MetaCyc_GJY8_2399_MONOMER, MetaCyc_GJY8_3052_MONOMER, MetaCyc_GJY8_3053_MONOMER, GTCCBUS3UF5_17130, GTCCBUS3UF5_26730, MetaCyc_GJY8_2737_MONOMER, GTCCBUS3UF5_26710, MetaCyc_GJY8_2735_MONOMER, GTCCBUS3UF5_12350, GTCCBUS3UF5_12360, GTCCBUS3UF5_12370, GTCCBUS3UF5_12380, GTCCBUS3UF5_22990, GTCCBUS3UF5_23000, GTCCBUS3UF5_26700, GTCCBUS3UF5_36180, GTCCBUS3UF5_36190, GTCCBUS3UF5_36200, GTCCBUS3UF5_7920, GTCCBUS3UF5_7930, GTCCBUS3UF5_7940, GTCCBUS3UF5_29990, GTCCBUS3UF5_30000, GTCCBUS3UF5_30010, MetaCyc_GJY8_3476_MONOMER, MetaCyc_GJY8_2245_MONOMER, MetaCyc_GJY8_3357_MONOMER, MetaCyc_GJY8_2528_MONOMER, MetaCyc_GJY8_225_MONOMER